AGORA2 Escherichia coli 96 0939: Inositol phosphate metabolism
Organism: Escherichia coli 96 0939
11 reactions and 10 genes.

- Water + 1-phosphatidyl-1D-myo-inositol 3,4-bisphosphate(5-) -> 1-phosphatidyl-1D-myo-inositol 3-phosphate(3-) + hydrogenphosphate in the cytosol. 1-Phosphatidyl-1D-Myo-Inositol-3, 4-Bisphosphate 4-Phosphohydrolase (EC 3.1.3.66), encoded by BE40_RS00720.
- ATP + 1D-myo-inositol 1,4,5-trisphosphate(6-) -> ADP + proton + 1D-myo-inositol 1,3,4,5-tetrakisphosphate(8-) in the cytosol. Inositol-1, 4, 5-Trisphosphate 3-Kinase, encoded by BE40_RS11415 or WP_000570541.1.
- Water + 1D-myo-inositol 1,3,4,5-tetrakisphosphate(8-) -> 1D-myo-inositol 1,3,4-trisphosphate(6-) + hydrogenphosphate in the cytosol. Inositol-1, 3, 4, 5-Trisphosphate 5-Phosphatase, encoded by WP_000589488.1.
- Water + 1D-myo-inositol 1,4,5-trisphosphate(6-) -> (1R,2R,3R,4R,5R,6S)-2,3,5,6-tetrahydroxy-4-(phosphonatooxy)cyclohexyl phosphate + hydrogenphosphate in the cytosol. Inositol-1, 4, 5-Trisphosphate 5-Phosphatase, encoded by WP_000589488.1.
- Water + 1D-myo-inositol 1-phosphate(2-) -> myo-inositol + hydrogenphosphate in the cytosol. Myo-Inositol 1-Phosphatase (EC 3.1.3.25), encoded by BE40_RS09115.
- Water + 1D-myo-Inositol 3,4-bisphosphate -> 1D-myo-inositol 3-phosphate(2-) + hydrogenphosphate in the cytosol. Inositol-3, 4-Bisphosphate 4-Phosphatase (EC 3.1.3.66), encoded by BE40_RS00720.
- Water + 1D-myo-inositol 3-phosphate(2-) -> myo-inositol + hydrogenphosphate in the cytosol. Myo-Inositol 3-Phosphatase (EC 3.1.3.25), encoded by BE40_RS09115.
- Water + 1D-myo-inositol 4-phosphate(2-) -> myo-inositol + hydrogenphosphate in the cytosol. Myo-Inositol 4-Phosphatase (EC 3.1.3.25), encoded by BE40_RS09115.
- Water + myo-inositol hexakisphosphate(12-) <-> myo-inositol 1,3,4,5,6-pentakisphosphate(10-) + hydrogenphosphate in the cytosol. myo-Inositol-hexakisphosphate 6-phosphohydrolase, encoded by BE40_RS24395 or WP_001132955.1.
- Water + 1-phosphatidyl-1D-myo-inositol 3,4,5-trisphosphate(7-) <-> phosphatidylinositol 4,5-bisphosphate + hydrogenphosphate in the cytosol. Phosphatidylinositol-3,4,5-trisphosphate 3-phosphohydrolase, encoded by WP_000491488.1.
- ATP + 1-phosphatidyl-1D-myo-inositol 4-phosphate(3-) <-> ADP + proton + phosphatidylinositol 4,5-bisphosphate in the cytosol. ATP:1-phosphatidyl-1D-myo-inositol-4-phosphate 5-phosphotransferase, encoded by WP_000818618.1 or WP_000193393.1.